One subsystem of ecModel (SysBioChalmers/EnzymeConstrained_humanModels), a genome-scale metabolic model of Homo sapiens: 115 reactions and 34 genes.

- (7Z,10Z,13Z,16Z)-docosatetraenoyl-CoA + H+ + NADPH + O2 → (4Z,7Z,10Z,13Z,16Z)-docosapentaenoyl-CoA + 2 H2O + NADP+ in the cytosol. HMR 2393, no gene assigned.
- H+ + linoleoyl-CoA + NADPH + O2 → pmet_HMR_2368 in the cytosol. (arm), encoded by FADS2 or FADS1 or FADS3.
- 0.0073409 prot_O95864 [extracellular] + pmet_HMR_2368 [cytosol] → gamma-linolenoyl-CoA [cytosol] + 2 H2O [cytosol] + NADP+ [cytosol]. (No1), encoded by FADS2.
- gamma-linolenoyl-CoA + H+ + malonyl-CoA → pmet_HMR_2371 in the cytosol. (arm), encoded by ELOVL5 or ELOVL1 or ELOVL7 or ELOVL6 or ELOVL2.
- 0.00010288 prot_Q9NYP7 [extracellular] + pmet_HMR_2371 [cytosol] → 3-oxo-dihomo-gamma-linolenoyl-CoA [cytosol] + CO2 [cytosol] + CoA [cytosol]. (No1), encoded by ELOVL5.
- 3-oxo-dihomo-gamma-linolenoyl-CoA + H+ + NADPH → 3(S)-hydroxy-dihomo-gamma-linolenoyl-CoA + NADP+ in the cytosol. HMR 2374, no gene assigned.
- 3(S)-hydroxy-dihomo-gamma-linolenoyl-CoA → H2O + trans-2-cis,cis,cis-8,11,14-eicosatetraenoyl-CoA in the cytosol. HMR 2376, no gene assigned.
- H+ [cytosol] + NADPH [cytosol] + trans-2-cis,cis,cis-8,11,14-eicosatetraenoyl-CoA [cytosol] + 0.0016244 prot_Q9NZ01 [extracellular] → dihomo-gamma-linolenoyl-CoA [cytosol] + NADP+ [cytosol]. (No1), encoded by TECR.
- dihomo-gamma-linolenoyl-CoA + H+ + NADPH + O2 → pmet_HMR_2380 in the cytosol. (arm), encoded by FADS2 or FADS1 or FADS3.
- 0.0073409 prot_O95864 [extracellular] + pmet_HMR_2380 [cytosol] → arachidonyl-CoA [cytosol] + 2 H2O [cytosol] + NADP+ [cytosol]. (No1), encoded by FADS2.
- arachidonyl-CoA + H+ + malonyl-CoA → pmet_HMR_2383 in the cytosol. (arm), encoded by ELOVL5 or ELOVL1 or ELOVL7 or ELOVL6 or ELOVL2.
- 0.00010288 prot_Q9NYP7 [extracellular] + pmet_HMR_2383 [cytosol] → 3-oxo-docosa-7,10,13,16-all-cis-tetraenoyl-CoA [cytosol] + CO2 [cytosol] + CoA [cytosol]. (No1), encoded by ELOVL5.
- 3-oxo-docosa-7,10,13,16-all-cis-tetraenoyl-CoA [cytosol] + H+ [cytosol] + NADPH [cytosol] + 4.7893e-05 prot_Q53GQ0 [extracellular] → 3(S)-hydroxy-docosa-7,10,13,16-all-cis-tetraenoyl-CoA [cytosol] + NADP+ [cytosol]. (No1), encoded by HSD17B12.
- 3(S)-hydroxy-docosa-7,10,13,16-all-cis-tetraenoyl-CoA → pmet_HMR_2389 in the cytosol. (arm), encoded by HACD3 or HIGD2A or HACD1 or HACD4 or HACD2.
- 6.6138e-11 prot_Q9P035 [extracellular] + pmet_HMR_2389 [cytosol] → (2E,7Z,10Z,13Z,16Z)-docosapentaenoyl-CoA [cytosol] + H2O [cytosol]. (No1), encoded by HACD3.
- 6.6138e-11 prot_Q9BW72 [extracellular] + pmet_HMR_2389 [cytosol] → (2E,7Z,10Z,13Z,16Z)-docosapentaenoyl-CoA [cytosol] + H2O [cytosol]. (No2), encoded by HIGD2A.
- 6.6138e-11 prot_B0YJ81 [extracellular] + pmet_HMR_2389 [cytosol] → (2E,7Z,10Z,13Z,16Z)-docosapentaenoyl-CoA [cytosol] + H2O [cytosol]. (No3), encoded by HACD1.
- 6.6138e-11 prot_Q5VWC8 [extracellular] + pmet_HMR_2389 [cytosol] → (2E,7Z,10Z,13Z,16Z)-docosapentaenoyl-CoA [cytosol] + H2O [cytosol]. (No4), encoded by HACD4.
- 6.6138e-11 prot_Q6Y1H2 [extracellular] + pmet_HMR_2389 [cytosol] → (2E,7Z,10Z,13Z,16Z)-docosapentaenoyl-CoA [cytosol] + H2O [cytosol]. (No5), encoded by HACD2.
- 0.00010288 prot_Q9BW60 [extracellular] + pmet_HMR_2383 [cytosol] → 3-oxo-docosa-7,10,13,16-all-cis-tetraenoyl-CoA [cytosol] + CO2 [cytosol] + CoA [cytosol]. (No2), encoded by ELOVL1.
- 0.00010288 prot_A1L3X0 [extracellular] + pmet_HMR_2383 [cytosol] → 3-oxo-docosa-7,10,13,16-all-cis-tetraenoyl-CoA [cytosol] + CO2 [cytosol] + CoA [cytosol]. (No3), encoded by ELOVL7.
- 0.00010288 prot_Q9H5J4 [extracellular] + pmet_HMR_2383 [cytosol] → 3-oxo-docosa-7,10,13,16-all-cis-tetraenoyl-CoA [cytosol] + CO2 [cytosol] + CoA [cytosol]. (No4), encoded by ELOVL6.
- 0.00010288 prot_Q9NXB9 [extracellular] + pmet_HMR_2383 [cytosol] → 3-oxo-docosa-7,10,13,16-all-cis-tetraenoyl-CoA [cytosol] + CO2 [cytosol] + CoA [cytosol]. (No5), encoded by ELOVL2.
- 0.00079365 prot_O60427 [extracellular] + pmet_HMR_2380 [cytosol] → arachidonyl-CoA [cytosol] + 2 H2O [cytosol] + NADP+ [cytosol]. (No2), encoded by FADS1.
- 0.00079365 prot_Q9Y5Q0 [extracellular] + pmet_HMR_2380 [cytosol] → arachidonyl-CoA [cytosol] + 2 H2O [cytosol] + NADP+ [cytosol]. (No3), encoded by FADS3.
- dihomo-gamma-linolenoyl-CoA + H+ + malonyl-CoA → pmet_HMR_2415 in the cytosol. (arm), encoded by ELOVL5 or ELOVL1 or ELOVL7 or ELOVL6 or ELOVL2.
- 0.00010288 prot_Q9NYP7 [extracellular] + pmet_HMR_2415 [cytosol] → 3-oxo-docosa-cis,cis,cis-10,13,16-trienoyl-CoA [cytosol] + CO2 [cytosol] + CoA [cytosol]. (No1), encoded by ELOVL5.
- 3-oxo-docosa-cis,cis,cis-10,13,16-trienoyl-CoA [cytosol] + H+ [cytosol] + NADPH [cytosol] + 4.7893e-05 prot_Q53GQ0 [extracellular] → 3(S)-hydroxy-10,13,16-all-cis-docosatrienoyl-CoA [cytosol] + NADP+ [cytosol]. (No1), encoded by HSD17B12.
- 3(S)-hydroxy-10,13,16-all-cis-docosatrienoyl-CoA → pmet_HMR_2419 in the cytosol. (arm), encoded by HACD3 or HIGD2A or HACD1 or HACD4 or HACD2.
- 6.6138e-11 prot_Q9P035 [extracellular] + pmet_HMR_2419 [cytosol] → H2O [cytosol] + trans,cis,cis,cis-2,10,13,16-docosatetraenoyl-CoA [cytosol]. (No1), encoded by HACD3.
- H+ [cytosol] + NADPH [cytosol] + trans,cis,cis,cis-2,10,13,16-docosatetraenoyl-CoA [cytosol] + 0.0016244 prot_Q9NZ01 [extracellular] → 10,13,16-docosatrienoyl-CoA [cytosol] + NADP+ [cytosol]. (No1), encoded by TECR.
- 6.6138e-11 prot_Q9BW72 [extracellular] + pmet_HMR_2419 [cytosol] → H2O [cytosol] + trans,cis,cis,cis-2,10,13,16-docosatetraenoyl-CoA [cytosol]. (No2), encoded by HIGD2A.
- 6.6138e-11 prot_B0YJ81 [extracellular] + pmet_HMR_2419 [cytosol] → H2O [cytosol] + trans,cis,cis,cis-2,10,13,16-docosatetraenoyl-CoA [cytosol]. (No3), encoded by HACD1.
- 6.6138e-11 prot_Q5VWC8 [extracellular] + pmet_HMR_2419 [cytosol] → H2O [cytosol] + trans,cis,cis,cis-2,10,13,16-docosatetraenoyl-CoA [cytosol]. (No4), encoded by HACD4.
- 6.6138e-11 prot_Q6Y1H2 [extracellular] + pmet_HMR_2419 [cytosol] → H2O [cytosol] + trans,cis,cis,cis-2,10,13,16-docosatetraenoyl-CoA [cytosol]. (No5), encoded by HACD2.
- 0.00010288 prot_Q9BW60 [extracellular] + pmet_HMR_2415 [cytosol] → 3-oxo-docosa-cis,cis,cis-10,13,16-trienoyl-CoA [cytosol] + CO2 [cytosol] + CoA [cytosol]. (No2), encoded by ELOVL1.
- 0.00010288 prot_A1L3X0 [extracellular] + pmet_HMR_2415 [cytosol] → 3-oxo-docosa-cis,cis,cis-10,13,16-trienoyl-CoA [cytosol] + CO2 [cytosol] + CoA [cytosol]. (No3), encoded by ELOVL7.
- 0.00010288 prot_Q9H5J4 [extracellular] + pmet_HMR_2415 [cytosol] → 3-oxo-docosa-cis,cis,cis-10,13,16-trienoyl-CoA [cytosol] + CO2 [cytosol] + CoA [cytosol]. (No4), encoded by ELOVL6.
- 0.00010288 prot_Q9NXB9 [extracellular] + pmet_HMR_2415 [cytosol] → 3-oxo-docosa-cis,cis,cis-10,13,16-trienoyl-CoA [cytosol] + CO2 [cytosol] + CoA [cytosol]. (No5), encoded by ELOVL2.
- 0.00010288 prot_Q9BW60 [extracellular] + pmet_HMR_2371 [cytosol] → 3-oxo-dihomo-gamma-linolenoyl-CoA [cytosol] + CO2 [cytosol] + CoA [cytosol]. (No2), encoded by ELOVL1.
- 0.00010288 prot_A1L3X0 [extracellular] + pmet_HMR_2371 [cytosol] → 3-oxo-dihomo-gamma-linolenoyl-CoA [cytosol] + CO2 [cytosol] + CoA [cytosol]. (No3), encoded by ELOVL7.
- 0.00010288 prot_Q9H5J4 [extracellular] + pmet_HMR_2371 [cytosol] → 3-oxo-dihomo-gamma-linolenoyl-CoA [cytosol] + CO2 [cytosol] + CoA [cytosol]. (No4), encoded by ELOVL6.
- 0.00010288 prot_Q9NXB9 [extracellular] + pmet_HMR_2371 [cytosol] → 3-oxo-dihomo-gamma-linolenoyl-CoA [cytosol] + CO2 [cytosol] + CoA [cytosol]. (No5), encoded by ELOVL2.
- 0.00079365 prot_O60427 [extracellular] + pmet_HMR_2368 [cytosol] → gamma-linolenoyl-CoA [cytosol] + 2 H2O [cytosol] + NADP+ [cytosol]. (No2), encoded by FADS1.
- 0.00079365 prot_Q9Y5Q0 [extracellular] + pmet_HMR_2368 [cytosol] → gamma-linolenoyl-CoA [cytosol] + 2 H2O [cytosol] + NADP+ [cytosol]. (No3), encoded by FADS3.
- (7Z,10Z,13Z,16Z)-docosatetraenoyl-CoA + H+ + malonyl-CoA → pmet_HMR_2395 in the cytosol. (arm), encoded by ELOVL5 or ELOVL1 or ELOVL7 or ELOVL6 or ELOVL2.
- 0.00010288 prot_Q9NYP7 [extracellular] + pmet_HMR_2395 [cytosol] → 3-oxo-tetracosa-9,12,15,18-all-cis-tetraenoyl-CoA [cytosol] + CO2 [cytosol] + CoA [cytosol]. (No1), encoded by ELOVL5.
- 3-oxo-tetracosa-9,12,15,18-all-cis-tetraenoyl-CoA [cytosol] + H+ [cytosol] + NADPH [cytosol] + 4.7893e-05 prot_Q53GQ0 [extracellular] → 3(S)-hydroxy-tetracosa-12,15,18,21-all-cis-tetraenoyl-CoA [cytosol] + NADP+ [cytosol]. (No1), encoded by HSD17B12.
- 3(S)-hydroxy-tetracosa-12,15,18,21-all-cis-tetraenoyl-CoA → pmet_HMR_2399 in the cytosol. (arm), encoded by HACD3 or HIGD2A or HACD1 or HACD4 or HACD2.
- 6.6138e-11 prot_Q9P035 [extracellular] + pmet_HMR_2399 [cytosol] → 2-trans-9,12,15,18-all-cis-tetracosapentaenoyl-CoA [cytosol] + H2O [cytosol]. (No1), encoded by HACD3.
- 2-trans-9,12,15,18-all-cis-tetracosapentaenoyl-CoA [cytosol] + H+ [cytosol] + NADPH [cytosol] + 0.0016244 prot_Q9NZ01 [extracellular] → (9Z,12Z,15Z,18Z)-tetracosatetraenoyl-CoA [cytosol] + NADP+ [cytosol]. (No1), encoded by TECR.
- 6.6138e-11 prot_Q9BW72 [extracellular] + pmet_HMR_2399 [cytosol] → 2-trans-9,12,15,18-all-cis-tetracosapentaenoyl-CoA [cytosol] + H2O [cytosol]. (No2), encoded by HIGD2A.
- 6.6138e-11 prot_B0YJ81 [extracellular] + pmet_HMR_2399 [cytosol] → 2-trans-9,12,15,18-all-cis-tetracosapentaenoyl-CoA [cytosol] + H2O [cytosol]. (No3), encoded by HACD1.
- 6.6138e-11 prot_Q5VWC8 [extracellular] + pmet_HMR_2399 [cytosol] → 2-trans-9,12,15,18-all-cis-tetracosapentaenoyl-CoA [cytosol] + H2O [cytosol]. (No4), encoded by HACD4.
- 6.6138e-11 prot_Q6Y1H2 [extracellular] + pmet_HMR_2399 [cytosol] → 2-trans-9,12,15,18-all-cis-tetracosapentaenoyl-CoA [cytosol] + H2O [cytosol]. (No5), encoded by HACD2.
- 0.00010288 prot_Q9BW60 [extracellular] + pmet_HMR_2395 [cytosol] → 3-oxo-tetracosa-9,12,15,18-all-cis-tetraenoyl-CoA [cytosol] + CO2 [cytosol] + CoA [cytosol]. (No2), encoded by ELOVL1.
- 0.00010288 prot_A1L3X0 [extracellular] + pmet_HMR_2395 [cytosol] → 3-oxo-tetracosa-9,12,15,18-all-cis-tetraenoyl-CoA [cytosol] + CO2 [cytosol] + CoA [cytosol]. (No3), encoded by ELOVL7.
- 0.00010288 prot_Q9H5J4 [extracellular] + pmet_HMR_2395 [cytosol] → 3-oxo-tetracosa-9,12,15,18-all-cis-tetraenoyl-CoA [cytosol] + CO2 [cytosol] + CoA [cytosol]. (No4), encoded by ELOVL6.
- 0.00010288 prot_Q9NXB9 [extracellular] + pmet_HMR_2395 [cytosol] → 3-oxo-tetracosa-9,12,15,18-all-cis-tetraenoyl-CoA [cytosol] + CO2 [cytosol] + CoA [cytosol]. (No5), encoded by ELOVL2.
- (6Z,9Z,12Z,15Z,18Z)-tetracosapentaenoyl-CoA + O2 → pmet_HMR_2408 in the peroxisome. (arm), encoded by ACOX3 or ACOX1.
- 12.8601 prot_O15254 [extracellular] + pmet_HMR_2408 [peroxisome] → H2O2 [peroxisome] + trans-2-all-cis-6,9,12,15,18-tetracosahexaenoyl-CoA [peroxisome]. (No1), encoded by ACOX3.
- H2O [peroxisome] + trans-2-all-cis-6,9,12,15,18-tetracosahexaenoyl-CoA [peroxisome] + 1.5288e-07 prot_P40939 [extracellular] + 1.5288e-07 prot_Q08426 [extracellular] + 1.5288e-07 prot_O75521 [extracellular] + 1.5288e-07 prot_P42126 [extracellular] → 3(S)-hydroxy-tetracosa-6,9,12,15,18-all-cis-pentaenoyl-CoA [peroxisome]. (No1), encoded by HADHA and EHHADH and ECI1 and ECI2.
- 3(S)-hydroxy-tetracosa-6,9,12,15,18-all-cis-pentaenoyl-CoA [peroxisome] + NAD+ [peroxisome] + 1.5288e-07 prot_Q08426 [extracellular] + 1.5288e-07 prot_P09110 [extracellular] + 1.5288e-07 prot_P51659 [extracellular] → 3-oxo-all-cis-6,9,12,15,18-tetracosapentaenoyl-CoA [peroxisome] + H+ [peroxisome] + NADH [peroxisome]. (No1), encoded by ACAA1 and EHHADH and HSD17B4.
- 3-oxo-all-cis-6,9,12,15,18-tetracosapentaenoyl-CoA [peroxisome] + CoA [peroxisome] + 1.8769e-05 prot_P09110 [extracellular] + 1.8769e-05 prot_Q9ULV0 [extracellular] → (4Z,7Z,10Z,13Z,16Z)-docosapentaenoyl-CoA [peroxisome] + acetyl-CoA [peroxisome]. (No1), encoded by ACAA1 and MYO5B.
- 12.8601 prot_Q15067 [extracellular] + pmet_HMR_2408 [peroxisome] → H2O2 [peroxisome] + trans-2-all-cis-6,9,12,15,18-tetracosahexaenoyl-CoA [peroxisome]. (No2), encoded by ACOX1.
- H+ + linoleoyl-CoA + malonyl-CoA → pmet_HMR_2423 in the cytosol. (arm), encoded by ELOVL5 or ELOVL1 or ELOVL7 or ELOVL6 or ELOVL2.
- 0.00010288 prot_Q9NYP7 [extracellular] + pmet_HMR_2423 [cytosol] → 3-oxoeicosa-cis,cis-11,14-dienoyl-CoA [cytosol] + CO2 [cytosol] + CoA [cytosol]. (No1), encoded by ELOVL5.
- 3-oxoeicosa-cis,cis-11,14-dienoyl-CoA [cytosol] + H+ [cytosol] + NADPH [cytosol] + 4.7893e-05 prot_Q53GQ0 [extracellular] → (3S)-hydroxy-eicosa-cis,cis-11,14-dienoyl-CoA [cytosol] + NADP+ [cytosol]. (No1), encoded by HSD17B12.
- (3S)-hydroxy-eicosa-cis,cis-11,14-dienoyl-CoA → pmet_HMR_2428 in the cytosol. (arm), encoded by HACD3 or HIGD2A or HACD1 or HACD4 or HACD2.
- 6.6138e-11 prot_Q9P035 [extracellular] + pmet_HMR_2428 [cytosol] → H2O [cytosol] + trans,cis,cis-2,11,14-eicosatrienoyl-CoA [cytosol]. (No1), encoded by HACD3.
- H+ [cytosol] + NADPH [cytosol] + trans,cis,cis-2,11,14-eicosatrienoyl-CoA [cytosol] + 0.0016244 prot_Q9NZ01 [extracellular] → (11Z,14Z)-eicosadienoyl-CoA [cytosol] + NADP+ [cytosol]. (No1), encoded by TECR.
- (11Z,14Z)-eicosadienoyl-CoA + H+ + malonyl-CoA → pmet_HMR_2433 in the cytosol. (arm), encoded by ELOVL5 or ELOVL1 or ELOVL7 or ELOVL6 or ELOVL2.
- 0.00010288 prot_Q9NYP7 [extracellular] + pmet_HMR_2433 [cytosol] → 3-oxodocasa-cis,cis-13,16-dienoyl-CoA [cytosol] + CO2 [cytosol] + CoA [cytosol]. (No1), encoded by ELOVL5.
- 3-oxodocasa-cis,cis-13,16-dienoyl-CoA [cytosol] + H+ [cytosol] + NADPH [cytosol] + 4.7893e-05 prot_Q53GQ0 [extracellular] → (3S)-hydroxy-docasa-cis,cis-13,16-dienoyl-CoA [cytosol] + NADP+ [cytosol]. (No1), encoded by HSD17B12.
- (3S)-hydroxy-docasa-cis,cis-13,16-dienoyl-CoA → pmet_HMR_2435 in the cytosol. (arm), encoded by HACD3 or HIGD2A or HACD1 or HACD4 or HACD2.
- 6.6138e-11 prot_Q9P035 [extracellular] + pmet_HMR_2435 [cytosol] → H2O [cytosol] + trans,cis,cis-2,13,16-docasatrienoyl-CoA [cytosol]. (No1), encoded by HACD3.
- H+ [cytosol] + NADPH [cytosol] + trans,cis,cis-2,13,16-docasatrienoyl-CoA [cytosol] + 0.0016244 prot_Q9NZ01 [extracellular] → (13Z,16Z)-docosadienoyl-CoA [cytosol] + NADP+ [cytosol]. (No1), encoded by TECR.
- 6.6138e-11 prot_Q9BW72 [extracellular] + pmet_HMR_2435 [cytosol] → H2O [cytosol] + trans,cis,cis-2,13,16-docasatrienoyl-CoA [cytosol]. (No2), encoded by HIGD2A.
- 6.6138e-11 prot_B0YJ81 [extracellular] + pmet_HMR_2435 [cytosol] → H2O [cytosol] + trans,cis,cis-2,13,16-docasatrienoyl-CoA [cytosol]. (No3), encoded by HACD1.
- 6.6138e-11 prot_Q5VWC8 [extracellular] + pmet_HMR_2435 [cytosol] → H2O [cytosol] + trans,cis,cis-2,13,16-docasatrienoyl-CoA [cytosol]. (No4), encoded by HACD4.
- 6.6138e-11 prot_Q6Y1H2 [extracellular] + pmet_HMR_2435 [cytosol] → H2O [cytosol] + trans,cis,cis-2,13,16-docasatrienoyl-CoA [cytosol]. (No5), encoded by HACD2.
- 0.00010288 prot_Q9BW60 [extracellular] + pmet_HMR_2433 [cytosol] → 3-oxodocasa-cis,cis-13,16-dienoyl-CoA [cytosol] + CO2 [cytosol] + CoA [cytosol]. (No2), encoded by ELOVL1.
- 0.00010288 prot_A1L3X0 [extracellular] + pmet_HMR_2433 [cytosol] → 3-oxodocasa-cis,cis-13,16-dienoyl-CoA [cytosol] + CO2 [cytosol] + CoA [cytosol]. (No3), encoded by ELOVL7.
- 0.00010288 prot_Q9H5J4 [extracellular] + pmet_HMR_2433 [cytosol] → 3-oxodocasa-cis,cis-13,16-dienoyl-CoA [cytosol] + CO2 [cytosol] + CoA [cytosol]. (No4), encoded by ELOVL6.
- 0.00010288 prot_Q9NXB9 [extracellular] + pmet_HMR_2433 [cytosol] → 3-oxodocasa-cis,cis-13,16-dienoyl-CoA [cytosol] + CO2 [cytosol] + CoA [cytosol]. (No5), encoded by ELOVL2.
- 6.6138e-11 prot_Q9BW72 [extracellular] + pmet_HMR_2428 [cytosol] → H2O [cytosol] + trans,cis,cis-2,11,14-eicosatrienoyl-CoA [cytosol]. (No2), encoded by HIGD2A.
- 6.6138e-11 prot_B0YJ81 [extracellular] + pmet_HMR_2428 [cytosol] → H2O [cytosol] + trans,cis,cis-2,11,14-eicosatrienoyl-CoA [cytosol]. (No3), encoded by HACD1.
- 6.6138e-11 prot_Q5VWC8 [extracellular] + pmet_HMR_2428 [cytosol] → H2O [cytosol] + trans,cis,cis-2,11,14-eicosatrienoyl-CoA [cytosol]. (No4), encoded by HACD4.
- 6.6138e-11 prot_Q6Y1H2 [extracellular] + pmet_HMR_2428 [cytosol] → H2O [cytosol] + trans,cis,cis-2,11,14-eicosatrienoyl-CoA [cytosol]. (No5), encoded by HACD2.
- 0.00010288 prot_Q9BW60 [extracellular] + pmet_HMR_2423 [cytosol] → 3-oxoeicosa-cis,cis-11,14-dienoyl-CoA [cytosol] + CO2 [cytosol] + CoA [cytosol]. (No2), encoded by ELOVL1.
- 0.00010288 prot_A1L3X0 [extracellular] + pmet_HMR_2423 [cytosol] → 3-oxoeicosa-cis,cis-11,14-dienoyl-CoA [cytosol] + CO2 [cytosol] + CoA [cytosol]. (No3), encoded by ELOVL7.
- 0.00010288 prot_Q9H5J4 [extracellular] + pmet_HMR_2423 [cytosol] → 3-oxoeicosa-cis,cis-11,14-dienoyl-CoA [cytosol] + CO2 [cytosol] + CoA [cytosol]. (No4), encoded by ELOVL6.
- 0.00010288 prot_Q9NXB9 [extracellular] + pmet_HMR_2423 [cytosol] → 3-oxoeicosa-cis,cis-11,14-dienoyl-CoA [cytosol] + CO2 [cytosol] + CoA [cytosol]. (No5), encoded by ELOVL2.
- FAD + gamma-linolenoyl-CoA → pmet_HMR_3452 in the mitochondria. (arm), encoded by ACADVL or ACADM or ACAD9.
- 6.825e-06 prot_P49748 [extracellular] + pmet_HMR_3452 [mitochondria] → (2E,6Z,9Z,12Z)-octadecatetraenoyl-CoA [mitochondria] + FADH2 [mitochondria]. (No1), encoded by ACADVL.
- (2E,6Z,9Z,12Z)-octadecatetraenoyl-CoA [mitochondria] + H2O [mitochondria] + 4.9017e-08 prot_P30084 [extracellular] + 4.9017e-08 prot_P40939 [extracellular] + 4.9017e-08 prot_Q08426 [extracellular] → 3(S)-hydroxy-(6Z,9Z,12Z)-octadecatrienoyl-CoA [mitochondria]. (No1), encoded by HADHA and EHHADH and ECHS1.
- 3(S)-hydroxy-(6Z,9Z,12Z)-octadecatrienoyl-CoA [mitochondria] + NAD+ [mitochondria] + 1.5288e-07 prot_P40939 [extracellular] + 1.5288e-07 prot_Q16836 [extracellular] + 1.5288e-07 prot_Q99714 [extracellular] → 3-oxo-(6Z,9Z,12Z)-octadecatrienoyl-CoA [mitochondria] + H+ [mitochondria] + NADH [mitochondria]. (No1), encoded by HSD17B10 and HADHA and HADH.
- 3-oxo-(6Z,9Z,12Z)-octadecatrienoyl-CoA [mitochondria] + H+ [mitochondria] + NADH [mitochondria] + 5.4466e-07 prot_P40939 [extracellular] + 5.4466e-07 prot_Q16836 [extracellular] + 5.4466e-07 prot_Q99714 [extracellular] → 3(S)-hydroxy-(6Z,9Z,12Z)-octadecatrienoyl-CoA [mitochondria] + NAD+ [mitochondria]. (reversible) (No1), encoded by HSD17B10 and HADHA and HADH.
- 3-oxo-(6Z,9Z,12Z)-octadecatrienoyl-CoA [mitochondria] + CoA [mitochondria] + 1.8769e-05 prot_P40939 [extracellular] + 1.8769e-05 prot_P42765 [extracellular] + 1.8769e-05 prot_P55084 [extracellular] → (4Z,7Z,10Z)-hexadecatrienoyl-CoA [mitochondria] + acetyl-CoA [mitochondria]. (reversible) (No1), encoded by HADHA and HADHB and ACAA2.
- (4Z,7Z,10Z)-hexadecatrienoyl-CoA [mitochondria] + acetyl-CoA [mitochondria] + 0.00019841 prot_P40939 [extracellular] + 0.00019841 prot_P42765 [extracellular] + 0.00019841 prot_P55084 [extracellular] → 3-oxo-(6Z,9Z,12Z)-octadecatrienoyl-CoA [mitochondria] + CoA [mitochondria]. (No1), encoded by HADHA and HADHB and ACAA2.
- (4Z,7Z,10Z)-hexadecatrienoyl-CoA + O2 → pmet_HMR_3456 in the mitochondria. (arm), encoded by ACADVL or ACADM or ACAD9.
- 6.825e-06 prot_P49748 [extracellular] + pmet_HMR_3456 [mitochondria] → (2E,4Z,7Z,10Z)-hexadecatetraenoyl-CoA [mitochondria] + H2O2 [mitochondria]. (No1), encoded by ACADVL.
- (2E,4Z,7Z,10Z)-hexadecatetraenoyl-CoA + H+ + NADPH → pmet_HMR_3457 in the mitochondria. (arm), encoded by DECR1 or DECR2.
- pmet_HMR_3457 [mitochondria] + 2.924e-05 prot_Q16698 [extracellular] → (3Z,7Z,10Z)-hexadecatrienoyl-CoA [mitochondria] + NADP+ [mitochondria]. (No1), encoded by DECR1.
- (3Z,7Z,10Z)-hexadecatrienoyl-CoA → pmet_HMR_3458 in the mitochondria. (arm), encoded by ECI1 or ECI2.
- 1.0175e-05 prot_P42126 [extracellular] + pmet_HMR_3458 [mitochondria] → trans,cis,cis-2,7,10-hexadecatrienoyl-CoA [mitochondria]. (No1), encoded by ECI1.
- 1.0175e-05 prot_O75521 [extracellular] + pmet_HMR_3458 [mitochondria] → trans,cis,cis-2,7,10-hexadecatrienoyl-CoA [mitochondria]. (No2), encoded by ECI2.
- (3Z,7Z,10Z)-hexadecatrienoyl-CoA + NADP+ → pmet_HMR_3457_REV in the mitochondria. (reversible) (arm), encoded by DECR1 or DECR2.
- 6.4094e-05 prot_Q16698 [extracellular] + pmet_HMR_3457_REV [mitochondria] → (2E,4Z,7Z,10Z)-hexadecatetraenoyl-CoA [mitochondria] + H+ [mitochondria] + NADPH [mitochondria]. (reversible) (No1), encoded by DECR1.
- 6.4094e-05 prot_Q9NUI1 [extracellular] + pmet_HMR_3457_REV [mitochondria] → (2E,4Z,7Z,10Z)-hexadecatetraenoyl-CoA [mitochondria] + H+ [mitochondria] + NADPH [mitochondria]. (reversible) (No2), encoded by DECR2.
- pmet_HMR_3457 [mitochondria] + 2.924e-05 prot_Q9NUI1 [extracellular] → (3Z,7Z,10Z)-hexadecatrienoyl-CoA [mitochondria] + NADP+ [mitochondria]. (No2), encoded by DECR2.
- 1.4468e-05 prot_P11310 [extracellular] + pmet_HMR_3456 [mitochondria] → (2E,4Z,7Z,10Z)-hexadecatetraenoyl-CoA [mitochondria] + H2O2 [mitochondria]. (No2), encoded by ACADM.
- 2.8637e-08 prot_Q9H845 [extracellular] + pmet_HMR_3456 [mitochondria] → (2E,4Z,7Z,10Z)-hexadecatetraenoyl-CoA [mitochondria] + H2O2 [mitochondria]. (No3), encoded by ACAD9.
- 1.4468e-05 prot_P11310 [extracellular] + pmet_HMR_3452 [mitochondria] → (2E,6Z,9Z,12Z)-octadecatetraenoyl-CoA [mitochondria] + FADH2 [mitochondria]. (No2), encoded by ACADM.
- 2.8637e-08 prot_Q9H845 [extracellular] + pmet_HMR_3452 [mitochondria] → (2E,6Z,9Z,12Z)-octadecatetraenoyl-CoA [mitochondria] + FADH2 [mitochondria]. (No3), encoded by ACAD9.

Subsystem: Omega-6 fatty acid metabolism